One subsystem of Gut microbiome atlas model msp_0295, a genome-scale metabolic model of Desulfovibrio fairfieldensis (metagenomic species pangenome msp_0295): 15 reactions.
The model file names no subsystems; reactions are grouped by the subsystem or pathway that their identifiers have in BiGG, VMH, KEGG or MetaCyc, so a group may be only a fragment of its pathway.

1. L-Glutamate:NADP+ oxidoreductase (deaminating), EC 1.4.1.3, 1.4.1.4
   NADPH + NH3 + 2-Oxoglutarate + H+ -> H2O + NADP + L-Glutamate  (cytosol)

2. L-Glutamate:ammonia ligase (ADP-forming), EC 6.3.1.2
   ATP + NH3 + L-Glutamate -> ADP + Phosphate + L-Glutamine + H+  (cytosol)

3. L-Glutamate:NADP+ oxidoreductase (transaminating), EC 1.4.1.13
   NADPH + 2-Oxoglutarate + L-Glutamine + H+ -> NADP + 2 L-Glutamate  (cytosol)

4. L-Alanine:2-oxoglutarate aminotransferase, EC 2.6.1.2
   2-Oxoglutarate + L-Alanine <-> Pyruvate + L-Glutamate  (cytosol)

5. L-Alanine:glyoxylate aminotransferase, EC 2.6.1.44
   L-Alanine + Glyoxalate <-> Pyruvate + Glycine  (cytosol)

6. L-Aspartate:2-oxoglutarate aminotransferase, EC 2.6.1.1
   2-Oxoglutarate + L-Aspartate <-> L-Glutamate + Oxaloacetate  (cytosol)

7. L-Glutamine amidohydrolase, EC 3.5.1.2, 3.5.1.38, 6.3.5.5
   H2O + L-Glutamine -> NH3 + L-Glutamate  (cytosol)

8. L-aspartate:L-glutamine amido-ligase (AMP-forming), EC 6.3.5.4
   H2O + ATP + L-Aspartate + L-Glutamine -> PPi + AMP + L-Glutamate + L-Asparagine  (cytosol)

9. L-Glutamine:D-fructose-6-phosphate aminotransferase (hexose, EC 2.6.1.16
   L-Glutamine + D-fructose-6-phosphate -> L-Glutamate + D-Glucosamine phosphate  (cytosol)

10. L-Aspartic acid:oxygen oxidoreductase (deaminating), EC 1.4.3.2, 1.4.3.16
   H2O + O2 + L-Aspartate -> NH3 + H2O2 + Oxaloacetate  (cytosol)

11. L-Aspartate racemase, EC 5.1.1.13
   L-Aspartate <-> D-Aspartate  (cytosol)

12. Succinate-semialdehyde:NAD+ oxidoreductase, EC 1.2.1.16, 1.2.1.24
   H2O + NAD + 4-Oxobutanoate -> NADH + Succinate + 2 H+  (cytosol)

13. Succinate-semialdehyde:NADP+ oxidoreductase, EC 1.2.1.16
   H2O + NADP + 4-Oxobutanoate -> NADPH + Succinate + 2 H+  (cytosol)

14. L-Citrulline:L-aspartate ligase (AMP-forming), EC 6.3.4.5
   ATP + L-Aspartate + Citrulline <-> PPi + AMP + L-Argininosuccinate  (cytosol)

15. N-(L-Argininosuccinate) arginie-lyase, EC 4.3.2.1
   L-Argininosuccinate -> L-Arginine + Fumarate  (cytosol)

Subsystem: Alanine, aspartate and glutamate metabolism